Klebsiella_variicola_Metacyc (JunGeng/Microbiota-D3): L-methionine biosynthesis I
Organism: Klebsiella variicola
5 reactions and 6 genes.

reaction | equation | compartment | EC | gene rule | PMID
HOMSUCTRAN-RXN: homoserine O-succinyltransferase | L-homoserine + succinyl-CoA → CoA + O-succinyl-L-homoserine | system | 2.3.1.46 | WP_008807331.1 | -
O-SUCCHOMOSERLYASE-RXN: cystathionine gamma-synthase;cystathionine gamma-lyase;O-succinylhomoserine(thiol)-lyase | L-cysteine + O-succinyl-L-homoserine ⇌ L-cystathionine + H+ + succinate | system | 2.5.1.48 | WP_008806488.1 or WP_008807867.1 | -
HOMOCYSMETB12-RXN: cob(I)alamin-dependent methionine synthase | 5-METHYL-THF-GLU-N + L-homocysteine → L-methionine + H4PteGlun | system | 2.1.1.13 | WP_023339410.1 | -
HOMOCYSMET-RXN: cobalamin-independent homocysteine transmethylase;cobalamin-independent methionine synthase;5-methyltetrahydropteroyltriglutamate:homocysteine S-methyltransferase;homocysteine methyltransferase | 5-methyltetrahydropteroyl tri-L-glutamate + L-homocysteine ⇌ tetrahydropteroyl tri-L-glutamate + L-methionine | system | 2.1.1.14 | WP_022065872.1 | -
RXN-15127: 2-iminopropanoate deaminase | 2-iminopropanoate + H2O → ammonium + pyruvate | system | 3.5.99.10 | WP_002886926.1 | -